One subsystem of Lactobacillus reuteri strain KLR2001 (Tjmoutinho/Lactobacillus), a genome-scale metabolic model of Limosilactobacillus reuteri: 8 reactions and 14 genes.
The model file names no subsystems; reactions are grouped by the subsystem or pathway that their identifiers have in BiGG, VMH, KEGG or MetaCyc, so a group may be only a fragment of its pathway.

1. (R)-Lactate:ferricytochrome-c 2-oxidoreductase, EC 1.1.2.4
   2 Cytochrome c3+ + D-Lactate ⇌ Pyruvate + 2 H+ + 2 Cytochrome c2+  (cytosol)
   Genes: 1598_._293_._peg_._1192 or 1598_._293_._peg_._1802 or 1598_._293_._peg_._310 or 1598_._293_._peg_._971

2. ATP:pyruvate,water phosphotransferase, EC 2.7.9.2
   H2O + ATP + Pyruvate → Phosphate + AMP + Phosphoenolpyruvate + 3 H+  (cytosol)
   Genes: 1598_._293_._peg_._1339 or 1598_._293_._peg_._202

3. (R)-Lactate:NAD+ oxidoreductase, EC 1.1.1.28
   NAD + D-Lactate ⇌ NADH + Pyruvate + H+  (cytosol)
   Genes: (1598_._293_._peg_._1192 or 1598_._293_._peg_._1802 or 1598_._293_._peg_._310 or 1598_._293_._peg_._971) or (1598_._293_._peg_._1192 or 1598_._293_._peg_._1802 or 1598_._293_._peg_._310 or 1598_._293_._peg_._971)

4. (S)-Lactate:ferricytochrome-c 2-oxidoreductase, EC 1.1.2.3
   2 Cytochrome c3+ + L-Lactate ⇌ Pyruvate + 2 H+ + 2 Cytochrome c2+  (cytosol)
   Genes: 1598_._293_._peg_._1033 or 1598_._293_._peg_._1205 or 1598_._293_._peg_._1492 or 1598_._293_._peg_._545

5. oxaloacetate carboxy-lyase (pyruvate-forming), EC 1.1.1.38, 1.1.1.40, 4.1.1.112
   Oxaloacetate + H+ → CO2 + Pyruvate  (cytosol)
   Genes: 1598_._293_._peg_._552

6. (S)-malate:NAD+ oxidoreductase (decarboxylating), EC 1.1.1.38, 1.1.1.39
   NAD + L-Malate → NADH + CO2 + Pyruvate  (cytosol)
   Genes: 1598_._293_._peg_._1572

7. diphosphate:acetate phosphotransferase, EC 2.7.2.12
   PPi + Acetate ⇌ Phosphate + Acetylphosphate  (cytosol)
   Genes: 1598_._293_._peg_._2031

8. (S)-lactate acetaldehyde-lyase (formate-forming), EC 4.1.2.36
   L-Lactate ⇌ Formate + Acetaldehyde  (cytosol)
   Genes: 1598_._293_._peg_._1164

Subsystem: Pyruvate metabolism